Pathway: Viral life cycle - HIV-1 - Bifidobacterium breve JCM 7017
KEGG pathway bbrj03250
Organism: Bifidobacterium breve JCM 7017 (Prokaryotes > Bacteria > Actinomycetota > Bifidobacterium)
Genes are placed on KEGG's reference pathway by orthology. The organism may not use every step.
Class: Genetic Information Processing > Information processing in viruses

Genes:
  B7017_1128: Peptidyl-prolyl cis-trans isomerase [K03767; EC 5.2.1.8]
